One subsystem of AGORA2 Streptococcus thermophilus LMG 18311, a genome-scale metabolic model of Streptococcus thermophilus LMG 18311, version 2.01: 3 reactions and 1 gene.

reaction | equation | compartment | EC | gene rule | PMID
Myo-Inositol 1-Phosphatase | H2O + 1D-myo-inositol 1-phosphate(2-) -> myo-inositol + phosphate | cytosol | 3.1.3.25 | 264199.4.peg.991 | -
Myo-Inositol 3-Phosphatase | H2O + 1D-myo-inositol 3-phosphate(2-) -> myo-inositol + phosphate | cytosol | 3.1.3.25 | 264199.4.peg.991 | -
Myo-Inositol 4-Phosphatase | H2O + 1D-myo-inositol 4-phosphate(2-) -> myo-inositol + phosphate | cytosol | 3.1.3.25 | 264199.4.peg.991 | -

Subsystem: Inositol phosphate metabolism